gamma-linolenate biosynthesis II (animals) in an organism or community that the file does not name
Subsystem of DS_GAPFILLED (AmDeep/Metabolic-Modelling-Project), a genome-scale metabolic model of an organism or community that the file does not name. It holds 3 reactions.
The model file names no subsystems; reactions are grouped by the subsystem or pathway that their identifiers have in BiGG, VMH, KEGG or MetaCyc, so a group may be only a fragment of its pathway.

reaction | equation | compartment | EC | gene rule | PMID
RXN-9673 | ATP + CoA + Linoleate => PPi + AMP + Linoleoyl-CoA | d0 | 6.2.1.3 | - | -
RXN-9673 | ATP + CoA + Linoleate => PPi + AMP + Linoleoyl-CoA | r0 | 6.2.1.3 | - | -
RXN-9673 | ATP + CoA + Linoleate => PPi + AMP + Linoleoyl-CoA | compartment x0 | 6.2.1.3 | - | -